# Cardiolipin Biosynthesis CL(16:0/16:1(9Z)/20:4(8Z,11Z,14Z,17Z)/22:1(13Z)) (SMP0098389, PW099412)

Organism: Drosophila melanogaster
Category: Metabolite Pathway / Metabolic

## Summary
Cardiolipin (CL) is an important component of the inner mitochondrial membrane where it constitutes about 20% of the total lipid composition. It is essential for the optimal function of numerous enzymes that are involved in mitochondrial energy metabolism (Wikipedia). Cardiolipin biosynthesis occurs mainly in the mitochondria, but there also exists an alternative synthesis route for CDP-diacylglycerol that takes place in the endoplasmic reticulum. This second route may supplement this pathway. All membrane-localized enzymes are coloured dark green in the image. First, dihydroxyacetone phosphate (or glycerone phosphate) from glycolysis is used by the cytosolic enzyme glycerol-3-phosphate dehydrogenase [NAD(+)] to synthesize sn-glycerol 3-phosphate. Second, the mitochondrial outer membrane enzyme glycerol-3-phosphate acyltransferase esterifies an acyl-group to the sn-1 position of sn-glycerol 3-phosphate to form 1-acyl-sn-glycerol 3-phosphate (lysophosphatidic acid or LPA). Third, the enzyme 1-acyl-sn-glycerol-3-phosphate acyltransferase converts LPA into phosphatidic acid (PA or 1,2-diacyl-sn-glycerol 3-phosphate) by esterifying an acyl-group to the sn-2 position of the glycerol backbone. PA is then transferred to the inner mitochondrial membrane to continue cardiolipin synthesis. Fourth, magnesium-dependent phosphatidate cytidylyltransferase catalyzes the conversion of PA into CDP-diacylglycerol. Fifth, CDP-diacylglycerol--glycerol-3-phosphate 3-phosphatidyltransferase synthesizes phosphatidylglycerophosphate (PGP). Sixth, phosphatidylglycerophosphatase and protein-tyrosine phosphatase dephosphorylates PGP to form phosphatidylglycerol (PG). Last, cardiolipin synthase catalyzes the synthesis of cardiolipin by transferring a phosphatidyl group from a second CDP-diacylglycerol to PG. It requires a divalent metal cation cofactor.

## Steps
1. NADH + Dihydroxyacetone phosphate + Hydrogen Ion => NAD + Glycerol 3-phosphate; catalyst: Glycerol-3-phosphate dehydrogenase [NAD(+)], cytoplasmic (Gpdh)
2. Palmityl-CoA + Glycerol 3-phosphate => Coenzyme A + LPA(16:0/0:0); catalyst: BcDNA.GH07066 (mino)
3. LPA(16:0/0:0) + Palmitoleyl-CoA => Coenzyme A + PA(16:0/16:1(9Z)); catalyst: 1-acyl-sn-glycerol-3-phosphate acyltransferase (Agpat1)
4. Transport: PA(16:0/16:1(9Z)) [Mitochondrial Outer Membrane] => PA(16:0/16:1(9Z)) [Mitochondrial Inner Membrane]
5. Cytidine triphosphate + PA(16:0/16:1(9Z)) => CDP-DG(16:0/16:1(9Z)) + Pyrophosphate; catalyst: Phosphatidate cytidylyltransferase (CdsA-RA); EC 2.7.7.41
6. CDP-DG(16:0/16:1(9Z)) + Glycerol 3-phosphate => PGP(16:0/16:1(9Z)) + Cytidine monophosphate; catalyst: CDP-diacylglycerol--glycerol-3-phosphate 3-phosphatidyltransferase (PL D); EC 2.7.8.5
7. PGP(16:0/16:1(9Z)) + Water => PG(16:0/16:1(9Z)) + Phosphate; catalyst: Phosphatidylglycerophosphatase and protein-tyrosine phosphatase 1 (PTPMT1)
8. PG(16:0/16:1(9Z)) + CDP-DG(20:4(8Z,11Z,14Z,17Z)/22:1(13Z)) => Cytidine monophosphate + CL(16:0/16:1(9Z)/20:4(8Z,11Z,14Z,17Z)/22:1(13Z)); catalyst: Probable cardiolipin synthase (CMP-forming) (CLS)

## Linked pathways
Glycolysis via Dihydroxyacetone phosphate

## Proteins
Phosphatidate cytidylyltransferase (CdsA-RA, B6IDT4); BcDNA.GH07066 (mino, Q9Y137); 1-acyl-sn-glycerol-3-phosphate acyltransferase (Agpat1, Q9VYJ4); Glycerol-3-phosphate dehydrogenase [NAD(+)], cytoplasmic (Gpdh, Q9VML0); CDP-diacylglycerol--glycerol-3-phosphate 3-phosphatidyltransferase (PL D, Q9VE36); Phosphatidylglycerophosphatase and protein-tyrosine phosphatase 1 (PTPMT1, Q9VCI6); Probable cardiolipin synthase (CMP-forming) (CLS, Q9VBN4)

## Metabolites
CDP-DG(16:0/16:1(9Z)); CDP-DG(20:4(8Z,11Z,14Z,17Z)/22:1(13Z)); CL(16:0/16:1(9Z)/20:4(8Z,11Z,14Z,17Z)/22:1(13Z)); Coenzyme A; Cytidine monophosphate; Cytidine triphosphate; Dihydroxyacetone phosphate; Glycerol 3-phosphate; Hydrogen Ion; LPA(16:0/0:0); NAD; NADH; PA(16:0/16:1(9Z)); PG(16:0/16:1(9Z)); PGP(16:0/16:1(9Z)); Palmitoleyl-CoA; Palmityl-CoA; Phosphate; Pyrophosphate; Water

## References
PMID 21676256, PMID 22409430, PMID 21985965, PMID 10731132, PMID 12537568, PMID 12537572